Reactions with no subsystem in an organism or community that the file does not name (part 1 of 4)
Subsystem of Philaenus_iNA761 (na423/Hemipteran.models), a genome-scale metabolic model of an organism or community that the file does not name. It holds 862 reactions.

reaction | equation | compartment | EC | gene rule | PMID
1-pyrroline-5-carboxylate dehydrogenase | NAD+ + 2 H2O + 1-Pyrroline-5-carboxylate => L-Glutamate + H+ + NADH | sulcia | - | - | - Closed in the default model.
Glutamate 5 semialdehyde dehydrogenase | L-Glutamate + 2 H+ + NADH => L-Glutamate 5-semialdehyde + NAD+ + H2O | sulcia | - | - | - Closed in the default model.
N-acetylglutamate synthase | L-Glutamate + Acetyl-CoA => H+ + CoA + N-Acetyl-L-glutamate | sulcia | - | - | -
acetylglutamate kinase | ATP + N-Acetyl-L-glutamate => ADP + N-Acetyl-L-glutamyl 5-phosphate | sulcia | - | - | -
N-acetyl-g-glutamyl-phosphate reductase | H+ + N-Acetyl-L-glutamyl 5-phosphate + NADPH <=> Phosphate + N-Acetyl-L-glutamate 5-semialdehyde + NADP+ | sulcia | - | - | -
acetylornithine transaminase | L-Glutamate + N-Acetyl-L-glutamate 5-semialdehyde <=> N2-Acetyl-L-ornithine + 2-Oxoglutarate | sulcia | - | - | -
acetylornithine deacetylase | H2O + N2-Acetyl-L-ornithine => Acetate + Ornithine | sulcia | - | - | -
acetate kinase | ADP + Acetyl phosphate <=> ATP + Acetate | sulcia | - | - | -
ornithine carbamoyltransferase | Carbamoyl phosphate + Ornithine <=> H+ + Phosphate + L-Citrulline | sulcia | - | - | -
argininosuccinate synthase | ATP + L-Citrulline + L-Aspartate => H+ + AMP + N(omega)-(L-Arginino)succinate + Diphosphate | sulcia | - | - | -
argininosuccinate lyase | N(omega)-(L-Arginino)succinate <=> L-Arginine + Fumarate | sulcia | - | - | -
Biomass objective function | 0.379013 L-Glutamate + 5e-05 NADH + 0.00215 NAD+ + 39.2862 H2O + 45.7266 ATP + 0.160703 L-Glutamine + 5e-05 Acetyl-CoA + 6e-06 CoA + 0.0004 NADPH + 0.00013 NADP+ + 0.283343 L-Aspartate + 0.001 AMP + 0.215949 L-Arginine + 3e-06 Succinyl-CoA + 0.438811 L-Lysine + 0.25236 L-Threonine + 0.155987 L-Phenylalanine + 0.43019 L-Isoleucine + 0.361047 L-Valine + 0.428144 L-Leucine + 0.032312 L-Cysteine + 0.320805 L-Alanine + 5e-05 [2Fe-2S] iron-sulfur cluster + 5e-05 acyl carrier protein + 0.145952 L-Methionine + 0.272389 L-Asparagine + 0.321639 Glycine + 0.082 L-Histidine + 0.154152 L-Proline + 0.329826 L-Serine + 0.031072 L-Tryptophan + 0.129095 L-Tyrosine + 0.039317 dATP + 0.010388 dCTP + 0.010388 dGTP + 0.039317 dTTP + 0.126 CTP + 0.203 GTP + 0.136 UTP + 5e-05 Thiamine diphosphate => 45.5608 H+ + 45.5608 ADP + 45.5608 Phosphate + 0.7302 Diphosphate | sulcia | - | - | -
succinyldiaminopimelate transaminase | L-Glutamate + N-Succinyl-2-L-amino-6-oxoheptanedioate <=> 2-Oxoglutarate + N-Succinyl-LL-2,6-diaminoheptanedioate | sulcia | - | - | -
phenylalanine transaminase | L-Glutamate + Phenylpyruvate <=> 2-Oxoglutarate + L-Phenylalanine | sulcia | - | - | -
valine transaminase | L-Glutamate + 3-Methyl-2-oxobutanoate <=> 2-Oxoglutarate + L-Valine | sulcia | - | - | -
2-oxoglutarate ferredoxin oxidoreductase | CoA + 2-Oxoglutarate + ferredoxin (oxidized form 4:2) => H+ + Succinyl-CoA + CO2 + ferredoxin (reduced form 4:2) | sulcia | - | - | -
tetrahydrodipicolinate succinylase | H2O + 2,3,4,5-Tetrahydrodipicolinate + Succinyl-CoA => CoA + N-Succinyl-2-L-amino-6-oxoheptanedioate | sulcia | - | - | -
succinyl-CoA synthetase (ADP-forming) | ADP + Phosphate + Succinyl-CoA <=> ATP + CoA + Succinate | sulcia | - | - | -
2-Oxogluterate dehydrogenase | NAD+ + CoA + 2-Oxoglutarate => NADH + Succinyl-CoA + CO2 | sulcia | - | - | -
succinyl-diaminopimelate desuccinylase | H2O + N-Succinyl-LL-2,6-diaminoheptanedioate => LL-2,6-Diaminoheptanedioate + Succinate | sulcia | - | - | -
diaminopimelate epimerase | LL-2,6-Diaminoheptanedioate <=> meso-2,6-Diaminoheptanedioate | sulcia | - | - | -
diaminopimelate decarboxylase | H+ + meso-2,6-Diaminoheptanedioate => CO2 + L-Lysine | sulcia | - | - | -
glutamate dehydrogenase (NADP) | L-Glutamate + H2O + NADP+ => H+ + NADPH + 2-Oxoglutarate + Ammonium | sulcia | - | - | -
aspartate transaminase | L-Glutamate + Oxaloacetate => 2-Oxoglutarate + L-Aspartate | sulcia | - | - | -
aspartate kinase | ATP + L-Aspartate <=> ADP + 4-Phospho-L-aspartate | sulcia | - | - | -
aspartate-semialdehyde dehydrogenase | H+ + NADPH + 4-Phospho-L-aspartate <=> Phosphate + NADP+ + L-Aspartate 4-semialdehyde | sulcia | - | - | -
dihydrodipicolinate synthase | L-Aspartate 4-semialdehyde + Pyruvate => H+ + 2 H2O + 2,3-Dihydrodipicolinate | sulcia | - | - | -
dihydrodipicolinate reductase (NADPH) | H+ + NADPH + 2,3-Dihydrodipicolinate => NADP+ + 2,3,4,5-Tetrahydrodipicolinate | sulcia | - | - | -
homoserine dehydrogenase (NADPH) | H+ + NADPH + L-Aspartate 4-semialdehyde <=> NADP+ + L-Homoserine | sulcia | - | - | -
homoserine kinase | ATP + L-Homoserine => H+ + ADP + O-Phospho-L-homoserine | sulcia | - | - | -
threonine synthase | H2O + O-Phospho-L-homoserine => Phosphate + L-Threonine | sulcia | - | - | -
L-threonine deaminase | L-Threonine => Ammonium + 2-Oxobutanoate | sulcia | - | - | -
2-aceto-2-hydroxybutanoate synthase | H+ + Pyruvate + 2-Oxobutanoate => CO2 + (S)-2-Aceto-2-hydroxybutanoate | sulcia | - | - | -
ketol-acid reductoisomerase (2-Acetolactate) | H+ + NADPH + (S)-2-Aceto-2-hydroxybutanoate <=> NADP+ + (R)-2,3-Dihydroxy-3-methylpentanoate | sulcia | - | - | -
Dihydroxy-acid dehydratase (2,3-dihydroxy-3-Methylpentanoate) | (R)-2,3-Dihydroxy-3-methylpentanoate => H2O + (S)-3-Methyl-2-oxopentanoate | sulcia | - | - | -
isoleucine transaminase | L-Glutamate + (S)-3-Methyl-2-oxopentanoate => 2-Oxoglutarate + L-Isoleucine | sulcia | - | - | -
leucine transaminase (irreversible) | L-Glutamate + 4-Methyl-2-oxopentanoate => 2-Oxoglutarate + L-Leucine | sulcia | - | - | -
Glutamate semialdehyde conversion | H+ + H2O + 1-Pyrroline-5-carboxylate => L-Glutamate 5-semialdehyde | sulcia | - | - | - Closed in the default model.
carbamoyl-phosphate synthase (glutamine-hydrolysing) | H2O + 2 ATP + L-Glutamine + Bicarbonate => L-Glutamate + 2 H+ + 2 ADP + Carbamoyl phosphate + Phosphate | sulcia | - | - | -
phosphoribosylpyrophosphate synthetase | ATP + alpha-D-Ribose 5-phosphate => H+ + AMP + 5-Phospho-alpha-D-ribose 1-diphosphate | sulcia | - | - | -
2-dehydropantoate 2-reductase | H+ + NADPH + 2-Dehydropantoate => NADP+ + (R)-Pantoate | sulcia | - | - | -
2-Octaprenyl-6-methoxy-benzoquinol methylase | 2-Octaprenyl-6-methoxy-1,4-benzoquinol + S-Adenosyl-L-methionine => H+ + 2-Octaprenyl-3-methyl-6-methoxy- 1,4-benzoquinol + S-Adenosyl-L-homocysteine | sulcia | - | - | -
Octaprenyl pyrophosphate synthase | Farnesyl diphosphate + 5 Isopentenyl diphosphate => 5 Diphosphate + all-trans-Octaprenyl diphosphate | sulcia | - | - | -
1,4-dihydroxy-2-naphthoate octaprenyltransferase | H+ + all-trans-Octaprenyl diphosphate + 1,4-Dihydroxy-2-naphthoate => Diphosphate + CO2 + 2-Demethylmenaquinol 8 | sulcia | - | - | -
S-adenosylmethione:2-demthylmenaquinole methyltransferase (menaquinone 8) | S-Adenosyl-L-methionine + 2-Demethylmenaquinol 8 => H+ + S-Adenosyl-L-homocysteine + Menaquinol 8 | sulcia | - | - | -
malic enzyme (NADP) | NADP+ + L-Malate => NADPH + Pyruvate + CO2 | sulcia | - | - | -
acetolactate synthase | H+ + 2 Pyruvate => CO2 + (S)-2-Acetolactate | sulcia | - | - | -
ketol-acid reductoisomerase (2,3-dihydroxy-3-methylbutanoate) | H+ + NADPH + (S)-2-Acetolactate <=> NADP+ + (R)-2,3-Dihydroxy-3-methylbutanoate | sulcia | - | - | -
dihydroxy-acid dehydratase (2,3-dihydroxy-3-Methylbutanoate) | (R)-2,3-Dihydroxy-3-methylbutanoate => H2O + 3-Methyl-2-oxobutanoate | sulcia | - | - | -
2-isopropylmalate synthase | H2O + Acetyl-CoA + 3-Methyl-2-oxobutanoate => H+ + CoA + 3-Carboxy-3-hydroxy-4-methylpentanoate | sulcia | - | - | -
2-isopropylmalate hydratase | 3-Carboxy-3-hydroxy-4-methylpentanoate <=> H2O + 2-Isopropylmaleate | sulcia | - | - | -
3-isopropylmalate dehydratase | H2O + 2-Isopropylmaleate <=> 3-Carboxy-2-hydroxy-4-methylpentanoate | sulcia | - | - | -
3-isopropylmalate dehydrogenase | NAD+ + 3-Carboxy-2-hydroxy-4-methylpentanoate => H+ + NADH + 3-Carboxy-4-methyl-2-oxopentanoate | sulcia | - | - | -
2-Oxo-4-methyl-3-carboxypentanoate decarboxylation | H+ + 3-Carboxy-4-methyl-2-oxopentanoate => CO2 + 4-Methyl-2-oxopentanoate | sulcia | - | - | -
pyruvate dehydrogenase | NAD+ + CoA + Pyruvate => NADH + Acetyl-CoA + CO2 | sulcia | - | - | -
phosphotransacetylase | Phosphate + Acetyl-CoA <=> CoA + Acetyl phosphate | sulcia | - | - | -
transketolase | alpha-D-Ribose 5-phosphate + D-Xylulose 5-phosphate <=> Glyceraldehyde 3-phosphate + Sedoheptulose 7-phosphate | sulcia | - | - | -
fructose-bisphosphate aldolase | D-Fructose 1,6-bisphosphate <=> Dihydroxyacetone phosphate + Glyceraldehyde 3-phosphate | sulcia | - | - | -
Sedoheptulose 1,7-bisphosphate D-glyceraldehyde-3-phosphate-lyase | Sedoheptulose 1,7-bisphosphate <=> D-Erythrose 4-phosphate + Dihydroxyacetone phosphate | sulcia | - | - | -
3-deoxy-D-arabino-heptulosonate 7-phosphate synthetase | H2O + D-Erythrose 4-phosphate + Phosphoenolpyruvate => Phosphate + 2-Dehydro-3-deoxy-D-arabino-heptonate 7-phosphate | sulcia | - | - | -
3-dehydroquinate synthase | 2-Dehydro-3-deoxy-D-arabino-heptonate 7-phosphate => Phosphate + 3-Dehydroquinate | sulcia | - | - | -
3-dehydroquinate dehydratase, irreversible | 3-Dehydroquinate => H2O + 3-Dehydroshikimate | sulcia | - | - | -
shikimate dehydrogenase | H+ + NADPH + 3-Dehydroshikimate <=> NADP+ + Shikimate | sulcia | - | - | -
shikimate kinase | ATP + Shikimate => H+ + ADP + Shikimate 5-phosphate | sulcia | - | - | -
3-phosphoshikimate 1-carboxyvinyltransferase | Phosphoenolpyruvate + Shikimate 5-phosphate <=> Phosphate + 5-O-(1-Carboxyvinyl)-3-phosphoshikimate | sulcia | - | - | -
chorismate synthase | 5-O-(1-Carboxyvinyl)-3-phosphoshikimate => Phosphate + Chorismate | sulcia | - | - | -
chorismate mutase | Chorismate => Prephenate | sulcia | - | - | -
prephenate dehydratase | H+ + Prephenate => H2O + CO2 + Phenylpyruvate | sulcia | - | - | -
transaldolase | Glyceraldehyde 3-phosphate + Sedoheptulose 7-phosphate <=> D-Erythrose 4-phosphate + D-Fructose 6-phosphate | sulcia | - | - | -
transketolase | D-Erythrose 4-phosphate + D-Xylulose 5-phosphate <=> D-Fructose 6-phosphate + Glyceraldehyde 3-phosphate | sulcia | - | - | -
phosphofructokinase | ATP + D-Fructose 6-phosphate => H+ + ADP + D-Fructose 1,6-bisphosphate | sulcia | - | - | -
glyceraldehyde-3-phosphate dehydrogenase | NAD+ + Phosphate + Glyceraldehyde 3-phosphate <=> H+ + NADH + 3-Phospho-D-glyceroyl phosphate | sulcia | - | - | -
phosphofructokinase (s7p) | ATP + Sedoheptulose 7-phosphate => H+ + ADP + Sedoheptulose 1,7-bisphosphate | sulcia | - | - | -
NADH dehydrogenase (ubiquinone-8 ) | H+ + NADH + Ubiquinone-8 => NAD+ + Ubiquinol-8 | sulcia | - | - | -
thioredoxin reductase (NADPH) | H+ + NADPH + Oxidized thioredoxin => NADP+ + Reduced thioredoxin | sulcia | - | - | -
3-oxoacyl-[acyl-carrier-protein] synthase (n-C10:0) | H+ + Malonyl-[acyl-carrier protein] + Octanoyl-ACP (n-C8:0ACP) => CO2 + 3-Oxodecanoyl-[acyl-carrier protein] + acyl carrier protein | sulcia | - | - | -
Lipoyl(octanoyl) transferase | H+ + Octanoyl-ACP (n-C8:0ACP) => acyl carrier protein + octanoate (protein bound) | sulcia | - | - | -
Lipoate synthase | H+ + NAD+ + [4Fe-4S] iron-sulfur cluster + 2 S-Adenosyl-L-methionine + octanoate (protein bound) => NADH + [2Fe-2S] iron-sulfur cluster + 2 Fe2+ + 2 5-Deoxyadenosine + lipoate (protein bound) + 2 L-Methionine | sulcia | - | - | -
SUF [2Fe-2S] Synthesis II | H2O + ATP + 2 SufSE with bound sulfur + SufBCD with bound [2Fe-2S] cluster + FADH2 + 2 Fe2+ => 7 H+ + ADP + Phosphate + 2 SufSE sulfur acceptor complex + FAD + SufBCD with two bound [2Fe-2S] clusters | sulcia | - | - | -
SUF [4Fe-4S] Reduction | 2 H+ + FADH2 + SufBCD with two bound [2Fe-2S] clusters => FAD + SufBCD with bound [4Fe-4S] cluster | sulcia | - | - | -
SUF [4Fe-4S] Transfer | 4 H+ + SufBCD with bound [4Fe-4S] cluster => SufBCD scaffold complex + [4Fe-4S] iron-sulfur cluster | sulcia | - | - | -
SUF [2Fe-2S] regeneration | H2O + ATP + SufSE with bound sulfur + [2Fe-1S] desulfurated iron-sulfur cluster + SufBCD scaffold complex => 5 H+ + ADP + Phosphate + SufSE sulfur acceptor complex + SufBCD with bound [2Fe-2S] cluster | sulcia | - | - | -
SUF [2Fe-2S] Transfer | 4 H+ + SufBCD with bound [2Fe-2S] cluster => SufBCD scaffold complex + [2Fe-2S] iron-sulfur cluster | sulcia | - | - | -
SUF [2Fe-2S] Synthesis | H2O + ATP + 2 SufSE with bound sulfur + SufBCD scaffold complex + FADH2 + 2 Fe2+ => 7 H+ + ADP + Phosphate + 2 SufSE sulfur acceptor complex + SufBCD with bound [2Fe-2S] cluster + FAD | sulcia | - | - | -
SUF Cysteine desulfuration | L-Cysteine + SufSE sulfur acceptor complex => L-Alanine + SufSE with bound sulfur | sulcia | - | - | -
aminopeptidase (pro-gly) | H2O + L-Prolinylglycine => Glycine + L-Proline | sodalis | - | - | -
glycine hydroxymethyltransferase, reversible | 5,6,7,8-Tetrahydrofolate + L-Serine <=> H2O + Glycine + 5,10-Methylenetetrahydrofolate | sodalis | - | - | -
glutathione synthetase | Glycine + ATP + gamma-L-Glutamyl-L-cysteine => H+ + ADP + Phosphate + Reduced glutathione | sodalis | - | - | -
glutaredoxin reductase | 2 Reduced glutathione + glutaredoxin (oxidized) => glutaredoxin (reduced) + Oxidized glutathione | sodalis | - | - | -
Biomass objective function | 41.7339 H2O + 0.321639 Glycine + 0.154152 L-Proline + 0.379013 L-Glutamate + 5e-05 NADH + 0.00215 NAD+ + 0.0004 NADPH + 0.00013 NADP+ + 0.320805 L-Alanine + 0.361047 L-Valine + 1e-05 FAD + 0.283343 L-Aspartate + 45.7266 ATP + 0.160703 L-Glutamine + 0.001 AMP + 0.272389 L-Asparagine + 5e-05 Acetyl-CoA + 6e-06 CoA + 0.215949 L-Arginine + 3e-06 Succinyl-CoA + 0.438811 L-Lysine + 0.25236 L-Threonine + 0.032312 L-Cysteine + 0.145952 L-Methionine + 5e-05 5,6,7,8-Tetrahydrofolate + 0.203 GTP + 0.329826 L-Serine + 0.082 L-Histidine + 0.031072 L-Tryptophan + 0.001 Riboflavin + 5e-05 Reduced FMN + 5e-05 acyl carrier protein + 5e-05 [2Fe-2S] iron-sulfur cluster + 5e-05 Biotin + 5e-05 Heme O + 5e-05 Siroheme + 5e-05 Pyridoxal 5'-phosphate + 0.129095 L-Tyrosine + 5e-05 Thiamine diphosphate + 5e-05 Reduced glutathione + 5e-05 Spermidine + 0.136 UTP + 0.126 CTP + 0.025288 dGTP + 0.024394 dATP + 0.025288 dCTP + 0.024394 dTTP + 5e-05 Undecaprenyl diphosphate + 0.0276 two linked disacharide pentapeptide murein units (uncrosslinked, middle of chain) + 0.0276 three linked disacharide pentapeptide murein units (uncrosslinked, middle of chain) + 0.0276 three disacharide linked murein units (pentapeptide crosslinked tetrapeptide (A2pm->D-ala) tetrapeptide corsslinked tetrapeptide (A2pm->D-ala)) (middle of chain) + 0.0276 two disacharide linked murein units, pentapeptide crosslinked tetrapeptide (A2pm->D-ala) (middle of chain) + 0.0276 two disacharide linked murein units, pentapeptide corsslinked tripeptide (A2pm->A2pm) (middle of chain) + 0.00645 Phosphatidylglycerol (dihexadecanoyl, n-C16:0) + 0.00645 cardiolipin (tetrahexadecanoyl, n-C16:0) + 0.00645 phosphatidylethanolamine (dihexadecanoyl, n-C16:0) + 0.00645 Phosphatidylglycerol (dihexadec-9-enoyl, n-C16:1) + 0.00645 cardiolipin (tetrahexadec-9-enoyl, n-C16:1) + 0.00645 phosphatidylethanolamine (dihexadec-9enoyl, n-C16:1) + 0.00645 Phosphatidylglycerol (dioctadecanoyl, n-C18:0) + 0.00645 cardiolipin (tetraoctadecanoyl, n-C18:0) + 0.00645 phosphatidylethanolamine (dioctadecanoyl, n-C18:0) + 0.00645 Phosphatidylglycerol (dioctadec-11-enoyl, n-C18:1) + 0.00645 cardiolipin (tetraoctadec-11-enoyl, n-C18:1) + 0.00645 phosphatidylethanolamine (dioctadec-11-enoyl, n-C18:1) + 0.43019 L-Isoleucine + 0.428144 L-Leucine + 0.155987 L-Phenylalanine => 45.5608 H+ + 0.7302 Diphosphate + 45.5608 ADP + 45.5608 Phosphate | sodalis | - | - | -
phosphoribosylglycinamide synthase | Glycine + ATP + 5-Phospho-beta-D-ribosylamine => H+ + ADP + Phosphate + N1-(5-Phospho-D-ribosyl)glycinamide | sodalis | - | - | -
phosphoribosylglycinamide formyltransferase | 10-Formyltetrahydrofolate + N1-(5-Phospho-D-ribosyl)glycinamide <=> H+ + 5,6,7,8-Tetrahydrofolate + N2-Formyl-N1-(5-phospho-D-ribosyl)glycinamide | sodalis | - | - | -
phosphoribosylformylglycinamidine synthase | H2O + ATP + L-Glutamine + N2-Formyl-N1-(5-phospho-D-ribosyl)glycinamide => L-Glutamate + H+ + ADP + Phosphate + 2-(Formamido)-N1-(5-phospho-D-ribosyl)acetamidine | sodalis | - | - | -
phosphoribosylaminoimidazole synthase | ATP + 2-(Formamido)-N1-(5-phospho-D-ribosyl)acetamidine => 2 H+ + ADP + Phosphate + 5-amino-1-(5-phospho-D-ribosyl)imidazole | sodalis | - | - | -
4-amino-2-methyl-5-phosphomethylpyrimidine synthetase | H2O + NAD+ + 5-amino-1-(5-phospho-D-ribosyl)imidazole => 3 H+ + NADH + 2 Formate + 4-Amino-2-methyl-5-phosphomethylpyrimidine | sodalis | - | - | -
phosphomethylpyrimidine kinase | ATP + 4-Amino-2-methyl-5-phosphomethylpyrimidine => ADP + 2-Methyl-4-amino-5-hydroxymethylpyrimidine diphosphate | sodalis | - | - | -
thiamine-phosphate diphosphorylase | H+ + 2-Methyl-4-amino-5-hydroxymethylpyrimidine diphosphate + 4-Methyl-5-(2-phosphoethyl)-thiazole => Diphosphate + Thiamin monophosphate | sodalis | - | - | -
thiamine-phosphate kinase | ATP + Thiamin monophosphate => ADP + Thiamine diphosphate | sodalis | - | - | -
phosphoribosylaminoimidazole carboxylase | ATP + Bicarbonate + 5-amino-1-(5-phospho-D-ribosyl)imidazole => H+ + ADP + Phosphate + 5-phosphoribosyl-5-carboxyaminoimidazole | sodalis | - | - | -
phosphoribosylaminoimidazole carboxylase (mutase rxn) | 5-phosphoribosyl-5-carboxyaminoimidazole => 5-amino-1-(5-phospho-D-ribosyl)imidazole-4-carboxylate | sodalis | - | - | -
phosphoribosylaminoimidazolesuccinocarboxamide synthase | L-Aspartate + ATP + 5-amino-1-(5-phospho-D-ribosyl)imidazole-4-carboxylate => H+ + ADP + Phosphate + (S)-2-[5-Amino-1-(5-phospho-D-ribosyl)imidazole-4-carboxamido]succinate | sodalis | - | - | -
adenylosuccinate lyase | (S)-2-[5-Amino-1-(5-phospho-D-ribosyl)imidazole-4-carboxamido]succinate => Fumarate + 5-Amino-1-(5-Phospho-D-ribosyl)imidazole-4-carboxamide | sodalis | - | - | -
phosphoribosylaminoimidazolecarboxamide formyltransferase | 5-Amino-1-(5-Phospho-D-ribosyl)imidazole-4-carboxamide + 10-Formyltetrahydrofolate <=> 5,6,7,8-Tetrahydrofolate + 5-Formamido-1-(5-phospho-D-ribosyl)imidazole-4-carboxamide | sodalis | - | - | -
IMP cyclohydrolase | 5-Formamido-1-(5-phospho-D-ribosyl)imidazole-4-carboxamide <=> H2O + IMP | sodalis | - | - | -
IMP dehydrogenase | H2O + NAD+ + IMP => H+ + NADH + Xanthosine 5'-phosphate | sodalis | - | - | -
GMP synthase | H2O + ATP + L-Glutamine + Xanthosine 5'-phosphate => L-Glutamate + 2 H+ + AMP + Diphosphate + GMP | sodalis | - | - | -
Glutamate 5 semialdehyde dehydrogenase | L-Glutamate + 2 H+ + NADH <=> H2O + L-Glutamate 5-semialdehyde + NAD+ | sodalis | - | - | -
Glutamate semialdehyde conversion | L-Glutamate 5-semialdehyde <=> H2O + H+ + 1-Pyrroline-5-carboxylate | sodalis | - | - | -
1-pyrroline-5-carboxylate dehydrogenase | 2 H2O + NAD+ + 1-Pyrroline-5-carboxylate => L-Glutamate + H+ + NADH | sodalis | - | - | - Closed in the default model.
L-alanine transaminase | L-Glutamate + Pyruvate <=> 2-Oxoglutarate + L-Alanine | sodalis | - | - | -
acetylornithine transaminase | L-Glutamate + N-Acetyl-L-glutamate 5-semialdehyde <=> 2-Oxoglutarate + N2-Acetyl-L-ornithine | sodalis | - | - | -
acetylornithine deacetylase | H2O + N2-Acetyl-L-ornithine => Acetate + Ornithine | sodalis | - | - | -
acetyl-CoA synthetase | ATP + CoA + Acetate => AMP + Diphosphate + Acetyl-CoA | sodalis | - | - | -
N-acetylglutamate synthase | L-Glutamate + Acetyl-CoA => H+ + N-Acetyl-L-glutamate + CoA | sodalis | - | - | -
acetylglutamate kinase | ATP + N-Acetyl-L-glutamate => ADP + N-Acetyl-L-glutamyl 5-phosphate | sodalis | - | - | -
N-acetyl-g-glutamyl-phosphate reductase | H+ + NADPH + N-Acetyl-L-glutamyl 5-phosphate <=> NADP+ + Phosphate + N-Acetyl-L-glutamate 5-semialdehyde | sodalis | - | - | -
serine O-acetyltransferase | Acetyl-CoA + L-Serine <=> CoA + O-Acetyl-L-serine | sodalis | - | - | -
cysteine synthase | Hydrogen sulfide + O-Acetyl-L-serine => H+ + Acetate + L-Cysteine | sodalis | - | - | -
O-succinylhomoserine lyase (L-cysteine) | O-Succinyl-L-homoserine + L-Cysteine => H+ + Succinate + L-Cystathionine | sodalis | - | - | -
cystathionine b-lyase | H2O + L-Cystathionine => Pyruvate + Ammonium + L-Homocysteine | sodalis | - | - | -
methionine synthase | L-Homocysteine + 5-Methyltetrahydrofolate => H+ + L-Methionine + 5,6,7,8-Tetrahydrofolate | sodalis | - | - | -
methionine adenosyltransferase | H2O + ATP + L-Methionine => Diphosphate + Phosphate + S-Adenosyl-L-methionine | sodalis | - | - | -
Malonyl-CoA methyltransferase | S-Adenosyl-L-methionine + Malonyl-CoA => S-Adenosyl-L-homocysteine + malonyl-CoA methyl ester | sodalis | - | - | -
S-adenosylhomocysteine nucleosidase | H2O + S-Adenosyl-L-homocysteine => Adenine + S-Ribosyl-L-homocysteine | sodalis | - | - | -
purine-nucleoside phosphorylase (Deoxyadenosine) | Phosphate + Deoxyadenosine <=> Adenine + 2-Deoxy-D-ribose 1-phosphate | sodalis | - | - | -
deoxyuridine phosphorylase | Phosphate + Deoxyuridine <=> Uracil + 2-Deoxy-D-ribose 1-phosphate | sodalis | - | - | -
thymidine phosphorylase | 2-Deoxy-D-ribose 1-phosphate + Thymine <=> Phosphate + Thymidine | sodalis | - | - | -
thymidine kinase (ATP:thymidine) | ATP + Thymidine => H+ + ADP + dTMP | sodalis | - | - | -
dTMP kinase | ATP + dTMP <=> ADP + dTDP | sodalis | - | - | -
nucleoside-diphosphate kinase (ATP:dTDP) | ATP + dTDP <=> ADP + dTTP | sodalis | - | - | -
Nucleoside triphosphate pyrophosphorylase (dttp) | H2O + dTTP => H+ + Diphosphate + dTMP | sodalis | - | - | -
5'-nucleotidase (dTMP) | H2O + dTMP => Phosphate + Thymidine | sodalis | - | - | -
purine-nucleoside phosphorylase (Deoxyguanosine) | Phosphate + Deoxyguanosine <=> 2-Deoxy-D-ribose 1-phosphate + Guanine | sodalis | - | - | -
purine-nucleoside phosphorylase (Deoxyinosine) | Phosphate + Deoxyinosine <=> 2-Deoxy-D-ribose 1-phosphate + Hypoxanthine | sodalis | - | - | -
phosphopentomutase 2 (deoxyribose) | 2-Deoxy-D-ribose 1-phosphate <=> 2-Deoxy-D-ribose 5-phosphate | sodalis | - | - | -
deoxyribose-phosphate aldolase | 2-Deoxy-D-ribose 5-phosphate => Acetaldehyde + Glyceraldehyde 3-phosphate | sodalis | - | - | -
fructose-bisphosphate aldolase | D-Fructose 1,6-bisphosphate <=> Glyceraldehyde 3-phosphate + Dihydroxyacetone phosphate | sodalis | - | - | -
triose-phosphate isomerase | Dihydroxyacetone phosphate <=> Glyceraldehyde 3-phosphate | sodalis | - | - | -
glyceraldehyde-3-phosphate dehydrogenase | NAD+ + Phosphate + Glyceraldehyde 3-phosphate <=> H+ + NADH + 3-Phospho-D-glyceroyl phosphate | sodalis | - | - | -
phosphoglycerate kinase | ADP + 3-Phospho-D-glyceroyl phosphate <=> ATP + 3-Phospho-D-glycerate | sodalis | - | - | -
phosphoglycerate dehydrogenase | NAD+ + 3-Phospho-D-glycerate => H+ + NADH + 3-Phosphohydroxypyruvate | sodalis | - | - | -
phosphoserine transaminase | L-Glutamate + 3-Phosphohydroxypyruvate => 2-Oxoglutarate + O-Phospho-L-serine | sodalis | - | - | -
aspartate transaminase | L-Glutamate + Oxaloacetate <=> 2-Oxoglutarate + L-Aspartate | sodalis | - | - | -
succinyldiaminopimelate transaminase | L-Glutamate + N-Succinyl-2-L-amino-6-oxoheptanedioate <=> 2-Oxoglutarate + N-Succinyl-LL-2,6-diaminoheptanedioate | sodalis | - | - | -
O-Phospho-4-hydroxy-L-threonine:2-oxoglutarate aminotransferase | L-Glutamate + 2-Oxo-3-hydroxy-4-phosphobutanoate <=> 2-Oxoglutarate + O-Phospho-4-hydroxy-L-threonine | sodalis | - | - | -
isocitrate dehydrogenase (NADP) | NADP+ + Isocitrate <=> NADPH + 2-Oxoglutarate + CO2 | sodalis | - | - | -
2-Oxogluterate dehydrogenase | NAD+ + 2-Oxoglutarate + CoA => NADH + Succinyl-CoA + CO2 | sodalis | - | - | -
tetrahydrodipicolinate succinylase | H2O + 2,3,4,5-Tetrahydrodipicolinate + Succinyl-CoA => CoA + N-Succinyl-2-L-amino-6-oxoheptanedioate | sodalis | - | - | -
homoserine O-succinyltransferase | Succinyl-CoA + L-Homoserine => CoA + O-Succinyl-L-homoserine | sodalis | - | - | -
succinyl-CoA synthetase (ADP-forming) | ADP + Phosphate + Succinyl-CoA <=> ATP + CoA + Succinate | sodalis | - | - | -
succinate dehydrogenase (irreversible) | Succinate + Ubiquinone-8 => Fumarate + Ubiquinol-8 | sodalis | - | - | -
argininosuccinate lyase | N(omega)-(L-Arginino)succinate <=> L-Arginine + Fumarate | sodalis | - | - | -
protoporphyrinogen oxidase (anaerobic) | 3 Fumarate + Protoporphyrinogen IX => 3 Succinate + Protoporphyrin | sodalis | - | - | -
Ferrochelatase | Protoporphyrin + Fe2+ => 2 H+ + Protoheme | sodalis | - | - | -
Heme O synthase | H2O + Protoheme + Farnesyl diphosphate => Diphosphate + Heme O | sodalis | - | - | -
fumarase | H2O + Fumarate <=> L-Malate | sodalis | - | - | -
Malate dehydrogenase (ubiquinone 8 as acceptor) | Ubiquinone-8 + L-Malate => Oxaloacetate + Ubiquinol-8 | sodalis | - | - | -
citrate synthase | H2O + Acetyl-CoA + Oxaloacetate => H+ + CoA + Citrate | sodalis | - | - | -
aconitase (half-reaction A, Citrate hydro-lyase) | Citrate <=> H2O + cis-Aconitate | sodalis | - | - | -
aconitase (half-reaction B, Isocitrate hydro-lyase) | H2O + cis-Aconitate <=> Isocitrate | sodalis | - | - | -
UDP-4''-ketopentose:UDP-4-amino-4-deoxy-L-arabinose aminotransferase | L-Glutamate + UDP-4-keto-pyranose <=> 2-Oxoglutarate + uridine 5''-diphospho-{beta}-4-deoxy-4-amino-L-arabinose | sodalis | - | - | -
UDP-L-Ara4N formyltransferase | 10-Formyltetrahydrofolate + uridine 5''-diphospho-{beta}-4-deoxy-4-amino-L-arabinose => H+ + 5,6,7,8-Tetrahydrofolate + uridine 5''-diphospho-{beta}-4-deoxy-4-formamido-L-arabinose | sodalis | - | - | -
dihydrofolate reductase | H+ + NADPH + 7,8-Dihydrofolate <=> NADP+ + 5,6,7,8-Tetrahydrofolate | sodalis | - | - | -
undecaprenyl phosphate-L-Ara4FN transferase | Undecaprenyl phosphate + uridine 5''-diphospho-{beta}-4-deoxy-4-formamido-L-arabinose => UDP + undecaprenyl phosphate-4-amino-4-formyl-L-arabinose | sodalis | - | - | -
undecaprenyl phosphate-L-Ara4FN formylase | H2O + undecaprenyl phosphate-4-amino-4-formyl-L-arabinose => Formate + undecaprenyl phosphate-4-amino-4-deoxy-L-arabinose | sodalis | - | - | -
4-amino-4-deoxy-L-arabinotransferase (LPS lipid A modification, periplasmic face of membrane)) | undecaprenyl phosphate-4-amino-4-deoxy-L-arabinose + core oligosaccharide lipid A => Undecaprenyl phosphate + 4-Amino-4-deoxy-L-arabinose modified core oligosaccharide lipid A | sodalis | - | - | -
phospho-N-acetylmuramoyl-pentapeptide-transferase (meso-2,6-diaminopimelate) | Undecaprenyl phosphate + UDP-N-acetylmuramoyl-L-alanyl-D-glutamyl-meso-2,6-diaminopimeloyl-D-alanyl-D-alanine => UMP + Undecaprenyl-diphospho-N-acetylmuramoyl-L-alanyl-D-glutamyl-meso-2,6-diaminopimeloyl-D-alanyl-D-alanine | sodalis | - | - | -
UDP-N-acetylglucosamine-N-acetylmuramyl-(pentapeptide)pyrophosphoryl-undecaprenol N-acetylglucosamine transferase | UDP-N-acetyl-D-glucosamine + Undecaprenyl-diphospho-N-acetylmuramoyl-L-alanyl-D-glutamyl-meso-2,6-diaminopimeloyl-D-alanyl-D-alanine => H+ + UDP + Undecaprenyl-diphospho-N-acetylmuramoyl-(N-acetylglucosamine)-L-ala-D-glu-meso-2,6-diaminopimeloyl-D-ala-D-ala | sodalis | - | - | -
murein polymerizing transglycosylase | 2 Undecaprenyl-diphospho-N-acetylmuramoyl-(N-acetylglucosamine)-L-ala-D-glu-meso-2,6-diaminopimeloyl-D-ala-D-ala => 2 H+ + 2 Undecaprenyl diphosphate + two linked disacharide pentapeptide murein units (uncrosslinked, middle of chain) | sodalis | - | - | -
murein D,D-carboxypeptidase (murein5p5p) (periplasm) | H2O + two linked disacharide pentapeptide murein units (uncrosslinked, middle of chain) => D-Alanine + two linked disacharide pentapeptide and tetrapeptide murein units (uncrosslinked, middle of chain) | sodalis | - | - | -
alanine racemase | L-Alanine <=> D-Alanine | sodalis | - | - | -
D-Amino acid dehydrogenase | H2O + D-Alanine + FAD => Pyruvate + FADH2 + Ammonium | sodalis | - | - | -
Valine-pyruvate aminotransferase | Pyruvate + L-Valine <=> L-Alanine + 3-Methyl-2-oxobutanoate | sodalis | - | - | -
3-methyl-2-oxobutanoate hydroxymethyltransferase | H2O + 3-Methyl-2-oxobutanoate + 5,10-Methylenetetrahydrofolate => 5,6,7,8-Tetrahydrofolate + 2-Dehydropantoate | sodalis | - | - | -
8-amino-7-oxononanoate synthase | L-Alanine + Pimeloyl-[acyl-carrier protein] => CO2 + acyl carrier protein + 8-Amino-7-oxononanoate | sodalis | - | - | -
adenosylmethionine-8-amino-7-oxononanoate transaminase | S-Adenosyl-L-methionine + 8-Amino-7-oxononanoate <=> S-Adenosyl-4-methylthio-2-oxobutanoate + 7,8-Diaminononanoate | sodalis | - | - | -
dethiobiotin synthase | ATP + CO2 + 7,8-Diaminononanoate => 3 H+ + ADP + Phosphate + Dethiobiotin | sodalis | - | - | -
Biotin synthase | S-Adenosyl-L-methionine + Dethiobiotin + [2Fe-2S] iron-sulfur cluster => H+ + L-Methionine + [2Fe-1S] desulfurated iron-sulfur cluster + Biotin + 5'-Deoxyadenosine | sodalis | - | - | -
SUF [2Fe-2S] regeneration | H2O + ATP + [2Fe-1S] desulfurated iron-sulfur cluster + SufBCD scaffold complex + SufSE with bound sulfur => 5 H+ + ADP + Phosphate + SufBCD with bound [2Fe-2S] cluster + SufSE sulfur acceptor complex | sodalis | - | - | -
SUF [2Fe-2S] Transfer | 4 H+ + SufBCD with bound [2Fe-2S] cluster => [2Fe-2S] iron-sulfur cluster + SufBCD scaffold complex | sodalis | - | - | -
SUF [2Fe-2S] Synthesis | H2O + FADH2 + ATP + 2 Fe2+ + SufBCD scaffold complex + 2 SufSE with bound sulfur => 7 H+ + FAD + ADP + Phosphate + SufBCD with bound [2Fe-2S] cluster + 2 SufSE sulfur acceptor complex | sodalis | - | - | -
SUF [2Fe-2S] Synthesis II | H2O + FADH2 + ATP + 2 Fe2+ + 2 SufSE with bound sulfur + SufBCD with bound [2Fe-2S] cluster => 7 H+ + FAD + ADP + Phosphate + 2 SufSE sulfur acceptor complex + SufBCD with two bound [2Fe-2S] clusters | sodalis | - | - | -
SUF [4Fe-4S] Reduction | 2 H+ + FADH2 + SufBCD with two bound [2Fe-2S] clusters => FAD + SufBCD with bound [4Fe-4S] cluster | sodalis | - | - | -
SUF [4Fe-4S] Transfer | 4 H+ + SufBCD with bound [4Fe-4S] cluster => SufBCD scaffold complex + [4Fe-4S] iron-sulfur cluster | sodalis | - | - | -
Lipoate synthase | H+ + NAD+ + 2 S-Adenosyl-L-methionine + [4Fe-4S] iron-sulfur cluster + octanoate (protein bound) => NADH + 2 L-Methionine + [2Fe-2S] iron-sulfur cluster + 2 5'-Deoxyadenosine + 2 Fe2+ + lipoate (protein bound) | sodalis | - | - | -
5'-deoxyadenosine nuclosidase | H2O + 5'-Deoxyadenosine => Adenine + 5'-deoxyribose | sodalis | - | - | -
purine-nucleoside phosphorylase (Adenosine) | Phosphate + Adenosine <=> Adenine + alpha-D-Ribose 1-phosphate | sodalis | - | - | -
adenine phosphoribosyltransferase | 5-Phospho-alpha-D-ribose 1-diphosphate + Adenine => AMP + Diphosphate | sodalis | - | - | -
pyrimidine-nucleoside phosphorylase (uracil) | Phosphate + Uridine <=> alpha-D-Ribose 1-phosphate + Uracil | sodalis | - | - | -
phosphopentomutase | alpha-D-Ribose 1-phosphate <=> alpha-D-Ribose 5-phosphate | sodalis | - | - | -
phosphoribosylpyrophosphate synthetase | ATP + alpha-D-Ribose 5-phosphate => H+ + AMP + 5-Phospho-alpha-D-ribose 1-diphosphate | sodalis | - | - | -
ATP phosphoribosyltransferase | ATP + 5-Phospho-alpha-D-ribose 1-diphosphate => Diphosphate + 1-(5-Phosphoribosyl)-ATP | sodalis | - | - | -
phosphoribosyl-ATP pyrophosphatase | H2O + 1-(5-Phosphoribosyl)-ATP => H+ + Diphosphate + 1-(5-Phosphoribosyl)-AMP | sodalis | - | - | -
phosphoribosyl-AMP cyclohydrolase | H2O + 1-(5-Phosphoribosyl)-AMP => 1-(5-Phosphoribosyl)-5-[(5-phosphoribosylamino)methylideneamino]imidazole-4-carboxamide | sodalis | - | - | -
1-(5-phosphoribosyl)-5-[(5-phosphoribosylamino)methylideneamino)imidazole-4-carboxamide isomerase | 1-(5-Phosphoribosyl)-5-[(5-phosphoribosylamino)methylideneamino]imidazole-4-carboxamide => 5-[(5-phospho-1-deoxyribulos-1-ylamino)methylideneamino]-1-(5-phosphoribosyl)imidazole-4-carboxamide | sodalis | - | - | -
Imidazole-glycerol-3-phosphate synthase | L-Glutamine + 5-[(5-phospho-1-deoxyribulos-1-ylamino)methylideneamino]-1-(5-phosphoribosyl)imidazole-4-carboxamide => L-Glutamate + H+ + 5-Amino-1-(5-Phospho-D-ribosyl)imidazole-4-carboxamide + D-erythro-1-(Imidazol-4-yl)glycerol 3-phosphate | sodalis | - | - | -
imidazoleglycerol-phosphate dehydratase | D-erythro-1-(Imidazol-4-yl)glycerol 3-phosphate => H2O + 3-(Imidazol-4-yl)-2-oxopropyl phosphate | sodalis | - | - | -
histidinol-phosphate transaminase | L-Glutamate + 3-(Imidazol-4-yl)-2-oxopropyl phosphate => 2-Oxoglutarate + L-Histidinol phosphate | sodalis | - | - | -
histidinol-phosphatase | H2O + L-Histidinol phosphate => Phosphate + L-Histidinol | sodalis | - | - | -
histidinol dehydrogenase | H2O + 2 NAD+ + L-Histidinol => 3 H+ + 2 NADH + L-Histidine | sodalis | - | - | -
dihydrofolate synthase | L-Glutamate + ATP + Dihydropteroate => H+ + ADP + Phosphate + 7,8-Dihydrofolate | sodalis | - | - | -